One subsystem of SRR9205629.asm1 (Gibbons-Lab/2021_microbiome_course_data), a genome-scale metabolic model of an organism or community that the file does not name: 200 reactions and 76 genes (part 1 of 2).
The model file names no subsystems; reactions are grouped by the subsystem or pathway that their identifiers have in BiGG, VMH, KEGG or MetaCyc, so a group may be only a fragment of its pathway.

1. 1,2 diacylglycerol transport via flipping (periplasm to cytoplasm, n-C14:0)
   1,2-Diacyl-sn-glycerol (ditetradecanoyl, n-C14:0) [periplasm] => 1,2-Diacyl-sn-glycerol (ditetradecanoyl, n-C14:0) [cytosol]

2. 1,2 diacylglycerol transport via flipping (periplasm to cytoplasm, n-C14:1)
   1,2-Diacyl-sn-glycerol (ditetradec-7-enoyl, n-C14:1) [periplasm] => 1,2-Diacyl-sn-glycerol (ditetradec-7-enoyl, n-C14:1) [cytosol]

3. 1,2 diacylglycerol transport via flipping (periplasm to cytoplasm, n-C16:0)
   1,2-Diacyl-sn-glycerol (dihexadecanoyl, n-C16:0) [periplasm] => 1,2-Diacyl-sn-glycerol (dihexadecanoyl, n-C16:0) [cytosol]

4. 1,2 diacylglycerol transport via flipping (periplasm to cytoplasm, n-C16:1)
   1,2-Diacyl-sn-glycerol (dihexadec-9-enoyl, n-C16:1) [periplasm] => 1,2-Diacyl-sn-glycerol (dihexadec-9-enoyl, n-C16:1) [cytosol]

5. 1,2 diacylglycerol transport via flipping (periplasm to cytoplasm, n-C18:0)
   1,2-Diacyl-sn-glycerol (dioctadecanoyl, n-C18:0) [periplasm] => 1,2-Diacyl-sn-glycerol (dioctadecanoyl, n-C18:0) [cytosol]

6. 1,2 diacylglycerol transport via flipping (periplasm to cytoplasm, n-C18:1)
   1,2-Diacyl-sn-glycerol (dioctadec-11-enoyl, n-C18:1) [periplasm] => 1,2-Diacyl-sn-glycerol (dioctadec-11-enoyl, n-C18:1) [cytosol]

7. 1,4-alpha-D-glucan transport via ABC system (periplasm)
   1,4-alpha-D-glucan [periplasm] + ATP [cytosol] + H2O [cytosol] => 1,4-alpha-D-glucan [cytosol] + ADP [cytosol] + H+ [cytosol] + Phosphate [cytosol]
   Genes: k141_54_14 or k141_68_184

8. 2 5 diketo D gluconate transport via proton symport  reversible  periplasm
   2,5-diketo-D-gluconate [periplasm] + H+ [periplasm] => 2,5-diketo-D-gluconate [cytosol] + H+ [cytosol]

9. 2-Acyl-sn-glycero-3-phosphoethanolamine (n-C14:0) transporter via facilitated diffusion (periplasm)
   2-Acyl-sn-glycero-3-phosphoethanolamine (n-C14:0) [periplasm] => 2-Acyl-sn-glycero-3-phosphoethanolamine (n-C14:0) [cytosol]

10. 2-Acyl-sn-glycero-3-phosphoethanolamine (n-C14:1) transporter via facilitated diffusion (periplasm)
   2-Acyl-sn-glycero-3-phosphoethanolamine (n-C14:1) [periplasm] => 2-Acyl-sn-glycero-3-phosphoethanolamine (n-C14:1) [cytosol]

11. 2-Acyl-sn-glycero-3-phosphoethanolamine (n-C16:0) transporter via facilitated diffusion (periplasm)
   2-Acyl-sn-glycero-3-phosphoethanolamine (n-C16:0) [periplasm] => 2-Acyl-sn-glycero-3-phosphoethanolamine (n-C16:0) [cytosol]

12. 2-Acyl-sn-glycero-3-phosphoethanolamine (n-C16:1) transporter via facilitated diffusion (periplasm)
   2-Acyl-sn-glycero-3-phosphoethanolamine (n-C16:1) [periplasm] => 2-Acyl-sn-glycero-3-phosphoethanolamine (n-C16:1) [cytosol]

13. 2-Acyl-sn-glycero-3-phosphoethanolamine (n-C18:0) transporter via facilitated diffusion (periplasm)
   2-Acyl-sn-glycero-3-phosphoethanolamine (n-C18:0) [periplasm] => 2-Acyl-sn-glycero-3-phosphoethanolamine (n-C18:0) [cytosol]

14. 2-Acyl-sn-glycero-3-phosphoethanolamine (n-C18:1) transporter via facilitated diffusion (periplasm)
   2-Acyl-sn-glycero-3-phosphoethanolamine (n-C18:1) [periplasm] => 2-Acyl-sn-glycero-3-phosphoethanolamine (n-C18:1) [cytosol]

15. 2-Acyl-sn-glycero-3-phosphoglycerol (n-C12:0) transporter via facilitated diffusion (periplasm)
   2-Acyl-sn-glycero-3-phosphoglycerol (n-C12:0) [periplasm] => 2-Acyl-sn-glycero-3-phosphoglycerol (n-C12:0) [cytosol]

16. 2-Acyl-sn-glycero-3-phosphoglycerol (n-C14:1) transporter via facilitated diffusion (periplasm)
   2-Acyl-sn-glycero-3-phosphoglycerol (n-C14:1) [periplasm] => 2-Acyl-sn-glycero-3-phosphoglycerol (n-C14:1) [cytosol]

17. 2-Acyl-sn-glycero-3-phosphoglycerol (n-C18:1) transporter via facilitated diffusion (periplasm)
   2-Acyl-sn-glycero-3-phosphoglycerol (n-C18:1) [periplasm] => 2-Acyl-sn-glycero-3-phosphoglycerol (n-C18:1) [cytosol]

18. N-Acetyl-D-glucosamine transport via PEP:Pyr PTS  (periplasm)
   N-Acetyl-D-glucosamine [periplasm] + Phosphoenolpyruvate [cytosol] => N-Acetyl-D-glucosamine 6-phosphate [cytosol] + Pyruvate [cytosol]
   Genes: k141_80_20

19. Adenine transport via proton symport (reversible) (periplasm)
   Adenine [periplasm] + H+ [periplasm] => Adenine [cytosol] + H+ [cytosol]
   Genes: k141_23_269

20. Adenosine transport in via proton symport (periplasm)
   Adenosine [periplasm] + H+ [periplasm] => Adenosine [cytosol] + H+ [cytosol]
   Genes: k141_60_89

21. AEP transport via ABC system periplasm
   2-Aminoethylphosphonate [periplasm] + ATP [cytosol] + H2O [cytosol] => 2-Aminoethylphosphonate [cytosol] + ADP [cytosol] + H+ [cytosol] + Phosphate [cytosol]
   Genes: k141_85_31

22. D-alanyl-D-alanine (DalaDala) transport via ABC system (periplasm)
   D-Alanyl-D-alanine [periplasm] + ATP [cytosol] + H2O [cytosol] => ADP [cytosol] + D-Alanyl-D-alanine [cytosol] + H+ [cytosol] + Phosphate [cytosol]
   Genes: k141_83_9

23. L-alanine transport via ABC system (periplasm)
   L-Alanine [periplasm] + ATP [cytosol] + H2O [cytosol] => ADP [cytosol] + L-Alanine [cytosol] + H+ [cytosol] + Phosphate [cytosol]
   Genes: k141_75_65 or k141_85_29 or (k141_26_3 and k141_85_29) or (k141_80_90 and k141_85_29)

24. L-alanine transport in via sodium symport (periplasm)
   L-Alanine [periplasm] + Sodium [periplasm] => L-Alanine [cytosol] + Sodium [cytosol]
   Genes: k141_23_272

25. Ampicilin transport  periplasm
   Ampicillin [periplasm] => Ampicillin [cytosol]

26. L-aspartate transport via ABC system (periplasm), EC 3.6.3.21
   L-Aspartate [periplasm] + ATP [cytosol] + H2O [cytosol] => ADP [cytosol] + L-Aspartate [cytosol] + H+ [cytosol] + Phosphate [cytosol]
   Genes: k141_6_11 or k141_85_31

27. L-aspartate uptake via facillitated diffusion
   L-Aspartate [periplasm] <=> L-Aspartate [cytosol]
   Genes: k141_15_60

28. Succinate:aspartate antiporter (periplasm)
   L-Aspartate [periplasm] + Succinate [cytosol] <=> L-Aspartate [cytosol] + Succinate [periplasm]
   Genes: k141_10_80

29. Succinate transport via diffusion in (periplasm)
   Succinate [periplasm] <=> Succinate [cytosol]
   Genes: k141_15_60

30. Succinate:fumarate antiporter (periplasm)
   Fumarate [periplasm] + Succinate [cytosol] <=> Fumarate [cytosol] + Succinate [periplasm]
   Genes: k141_10_80

31. Fumarate transport via diffusion in (periplasm)
   Fumarate [periplasm] <=> Fumarate [cytosol]
   Genes: k141_15_60

32. Succintate transport via proton symport (3 H) (periplasm)
   3 H+ [periplasm] + Succinate [periplasm] => 3 H+ [cytosol] + Succinate [cytosol]
   Genes: k141_10_80

33. Succinate:malate antiporter (periplasm)
   L-Malate [periplasm] + Succinate [cytosol] <=> L-Malate [cytosol] + Succinate [periplasm]
   Genes: k141_10_80

34. Succinate:D-tartrate antiporter (periplasm)
   Succinate [cytosol] + D-tartrate [periplasm] <=> Succinate [periplasm] + D-tartrate [cytosol]
   Genes: k141_10_80

35. D Tartrate facilitated transport periplasm
   D-tartrate [periplasm] <=> D-tartrate [cytosol]
   Genes: k141_67_86

36. L-asparate transport via proton symport (3 H) (periplasm)
   L-Aspartate [periplasm] + 3 H+ [periplasm] => L-Aspartate [cytosol] + 3 H+ [cytosol]
   Genes: k141_10_80

37. Calcium transport via ABC system (periplasm), EC 3.6.3.8
   ATP [cytosol] + Calcium [periplasm] + H2O [cytosol] => ADP [cytosol] + Calcium [cytosol] + H+ [cytosol] + Phosphate [cytosol]
   Genes: k141_24_60 or k141_4_48

38. L-Cysteinylglycine (Cys-Gly) transport via ABC system (periplasm)
   ATP [cytosol] + Cys Gly [periplasm] + H2O [cytosol] => ADP [cytosol] + Cys Gly [cytosol] + H+ [cytosol] + Phosphate [cytosol]
   Genes: k141_83_9

39. Choline transport via ABC system (periplasm)
   ATP [cytosol] + Choline [periplasm] + H2O [cytosol] => ADP [cytosol] + Choline [cytosol] + H+ [cytosol] + Phosphate [cytosol]
   Genes: k141_14_38 or (k141_14_37 and k141_14_38)

40. Chloramphenicol transport via diffusion  periplasm to cytosol
   Chloramphenicol [periplasm] => Chloramphenicol [cytosol]

41. CO2 transporter via diffusion (periplasm)
   CO2 [periplasm] <=> CO2 [cytosol]
   Genes: none (spontaneous)

42. Crotonobetaine transport via ABC system (periplasm)
   ATP [cytosol] + Crotonobetaine [periplasm] + H2O [cytosol] => ADP [cytosol] + Crotonobetaine [cytosol] + H+ [cytosol] + Phosphate [cytosol]
   Genes: (k141_14_37 and k141_14_38) or (k141_14_36 and k141_14_37 and k141_14_38)

43. Cronobetaine outward transport (H+ antiport)
   Crotonobetaine [periplasm] + H+ [periplasm] <=> Crotonobetaine [cytosol] + H+ [cytosol]

44. Copper transport via ABC system (periplasm), EC 3.6.3.4
   ATP [cytosol] + Copper [periplasm] + H2O [cytosol] => ADP [cytosol] + Copper [cytosol] + H+ [cytosol] + Phosphate [cytosol]
   Genes: k141_26_3 or k141_72_123

45. Cytidine transport in via proton symport (periplasm)
   Cytidine [periplasm] + H+ [periplasm] => Cytidine [cytosol] + H+ [cytosol]
   Genes: k141_60_89

46. Co transport via diffusion (periplasm to cytosol)
   Carbon monoxide [periplasm] <=> Carbon monoxide [cytosol]
   Genes: none (spontaneous)

47. Deoxyadenosine transport in via proton symport (periplasm)
   Deoxyadenosine [periplasm] + H+ [periplasm] => Deoxyadenosine [cytosol] + H+ [cytosol]
   Genes: k141_60_89

48. D-alanine transport via ABC peptide transporter
   D-Alanine [periplasm] + ATP [cytosol] + H2O [cytosol] => ADP [cytosol] + D-Alanine [cytosol] + H+ [cytosol] + Phosphate [cytosol]

49. D-arabinose transport via proton symport (periplasm)
   D Arabinose [periplasm] + H+ [periplasm] => D Arabinose [cytosol] + H+ [cytosol]
   Genes: k141_42_4

50. Deoxycytidine transport in via proton symport (periplasm)
   Deoxycytidine [periplasm] + H+ [periplasm] => Deoxycytidine [cytosol] + H+ [cytosol]
   Genes: k141_60_89

51. Deoxyguanosine transport in via proton symport (periplasm)
   Deoxyguanosine [periplasm] + H+ [periplasm] => Deoxyguanosine [cytosol] + H+ [cytosol]
   Genes: k141_60_89

52. Deoxyinosine transport in via proton symport (periplasm)
   Deoxyinosine [periplasm] + H+ [periplasm] => Deoxyinosine [cytosol] + H+ [cytosol]
   Genes: k141_60_89

53. Deoxy D ribose transport via proton symport periplasm
   Deoxyribose [periplasm] + H+ [periplasm] => Deoxyribose [cytosol] + H+ [cytosol]
   Genes: k141_52_178

54. Deoxyuridine transport in via proton symport (periplasm)
   Deoxyuridine [periplasm] + H+ [periplasm] => Deoxyuridine [cytosol] + H+ [cytosol]
   Genes: k141_60_89

55. 1-deoxy-d-xyluose transport
   1-deoxy-D-xylulose [periplasm] + H+ [periplasm] => 1-deoxy-D-xylulose [cytosol] + H+ [cytosol]

56. D-lactate transport via proton symport (periplasm)
   H+ [periplasm] + D-Lactate [periplasm] => H+ [cytosol] + D-Lactate [cytosol]
   Genes: k141_68_208

57. Ethanolamine transport in via proton symport
   Ethanolamine [periplasm] + H+ [periplasm] => Ethanolamine [cytosol] + H+ [cytosol]
   Genes: k141_68_14

58. Fatty-acid--CoA ligase (pentanoate / valerate transport via vectoral Co-A coupling)
   ATP [cytosol] + CoA [cytosol] + H+ [periplasm] + Pentanoate [periplasm] => AMP [cytosol] + H+ [cytosol] + Diphosphate [cytosol] + Pentanoyl-CoA [cytosol]
   Genes: k141_74_73 or k141_86_44

59. Iron (III) transport via ABC system (GTP) (periplasm)
   Iron (Fe3+) [periplasm] + GTP [cytosol] + H2O [cytosol] => Iron (Fe3+) [cytosol] + GDP [cytosol] + H+ [cytosol] + Phosphate [cytosol]
   Genes: k141_79_131

60. Enterochelin transport2 via ABC system periplasm
   ATP [cytosol] + Enterochelin [cytosol] + H2O [cytosol] => ADP [cytosol] + Enterochelin [periplasm] + H+ [cytosol] + Phosphate [cytosol]
   Genes: k141_65_10 or k141_65_9

61. Fructose transport via PEP:Pyr PTS (f6p generating) (periplasm)
   D-Fructose [periplasm] + Phosphoenolpyruvate [cytosol] => D-Fructose 6-phosphate [cytosol] + Pyruvate [cytosol]
   Genes: k141_80_20

62. D-fructose transport via PEP:Pyr PTS (periplasm)
   D-Fructose [periplasm] + Phosphoenolpyruvate [cytosol] => D-Fructose 1-phosphate [cytosol] + Pyruvate [cytosol]
   Genes: k141_80_20

63. L-fucose transport via proton symport (periplasm)
   L-Fucose [periplasm] + H+ [periplasm] => L-Fucose [cytosol] + H+ [cytosol]
   Genes: k141_52_178

64. Fumarate transport via proton symport (3 H) (periplasm)
   Fumarate [periplasm] + 3 H+ [periplasm] => Fumarate [cytosol] + 3 H+ [cytosol]
   Genes: k141_10_80

65. D-galactose transport via ABC system (periplasm), EC 3.6.3.17
   ATP [cytosol] + D-Galactose [periplasm] + H2O [cytosol] => ADP [cytosol] + D-Galactose [cytosol] + H+ [cytosol] + Phosphate [cytosol]
   Genes: k141_80_90

66. D-galactose transport in via proton symport (periplasm)
   D-Galactose [periplasm] + H+ [periplasm] => D-Galactose [cytosol] + H+ [cytosol]
   Genes: k141_42_4

67. D-glucuronate transport via proton symport, reversible (periplasm)
   D-Glucuronate [periplasm] + H+ [periplasm] => D-Glucuronate [cytosol] + H+ [cytosol]
   Genes: k141_2_37 or k141_7_9

68. D-glucose transport via PEP:Pyr PTS (periplasm)
   D-Glucose [periplasm] + Phosphoenolpyruvate [cytosol] => D-Glucose 6-phosphate [cytosol] + Pyruvate [cytosol]
   Genes: k141_80_20

69. D-glucose transport in via proton symport (periplasm)
   D-Glucose [periplasm] + H+ [periplasm] => D-Glucose [cytosol] + H+ [cytosol]
   Genes: k141_42_4 or k141_59_129

70. L-glutamine transport via ABC system (periplasm), EC 3.6.3.21
   ATP [cytosol] + L-Glutamine [periplasm] + H2O [cytosol] => ADP [cytosol] + L-Glutamine [cytosol] + H+ [cytosol] + Phosphate [cytosol]
   Genes: k141_52_15 or k141_6_11

71. 4-aminobutyrate/glutamate antiport (periplasm)
   4-Aminobutanoate [cytosol] + L-Glutamate [periplasm] <=> 4-Aminobutanoate [periplasm] + L-Glutamate [cytosol]
   Genes: k141_74_82

72. L-glutamate transport via ABC system (periplasm), EC 3.6.3.21
   ATP [cytosol] + L-Glutamate [periplasm] + H2O [cytosol] => ADP [cytosol] + L-Glutamate [cytosol] + H+ [cytosol] + Phosphate [cytosol]
   Genes: k141_6_11 or k141_85_31

73. Sn-Glycerol 3-phosphate transport via ABC system (periplasm), EC 3.6.3.20
   ATP [cytosol] + Glycerol 3-phosphate [periplasm] + H2O [cytosol] => ADP [cytosol] + Glycerol 3-phosphate [cytosol] + H+ [cytosol] + Phosphate [cytosol]
   Genes: k141_67_46

74. Glycolate transport via proton symport, reversible (periplasm)
   Glycolate [periplasm] + H+ [periplasm] => Glycolate [cytosol] + H+ [cytosol]
   Genes: k141_68_208

75. Glycerol transport via channel (periplasm)
   Glycerol [cytosol] <=> Glycerol [periplasm]
   Genes: none (spontaneous)

76. Guanosine transport in via proton symport (periplasm)
   Guanosine [periplasm] + H+ [periplasm] => Guanosine [cytosol] + H+ [cytosol]
   Genes: k141_60_89

77. Guanine transport in via proton symport (periplasm)
   Guanine [periplasm] + H+ [periplasm] => Guanine [cytosol] + H+ [cytosol]
   Genes: k141_23_269

78. Guanine transport via diffusion (periplasm)
   Guanine [periplasm] <=> Guanine [cytosol]
   Genes: k141_23_269

79. H2O transport via diffusion (periplasm)
   H2O [periplasm] <=> H2O [cytosol]
   Genes: none (spontaneous)

80. S 3 Hydroxyacetylthio acid transport diffusion C40   periplasm
   3 Hydroxy 4 acetylthiobutanoic acid [periplasm] <=> 3 Hydroxy 4 acetylthiobutanoic acid [cytosol]

81. Mercury  Hg2  transport via diffusion  periplasm to cytoplasm
   Mercury charged 2 [periplasm] => Mercury charged 2 [cytosol]

82. L-isoleucine transport via ABC system (periplasm)
   ATP [cytosol] + H2O [cytosol] + L-Isoleucine [periplasm] => ADP [cytosol] + H+ [cytosol] + L-Isoleucine [cytosol] + Phosphate [cytosol]
   Genes: k141_6_11 or k141_85_29 or (k141_26_3 and k141_85_29) or (k141_75_65 and k141_85_29) or (k141_80_90 and k141_85_29)

83. Indole transport via proton symport, irreversible (periplasm)
   H+ [periplasm] + Indole [periplasm] => H+ [cytosol] + Indole [cytosol]
   Genes: k141_23_302 or k141_4_33 or (k141_23_302 and k141_44_25) or (k141_44_25 and k141_4_33) or (k141_4_33 and k141_83_18)

84. Inosine transport in via proton symport (periplasm)
   H+ [periplasm] + Inosine [periplasm] => H+ [cytosol] + Inosine [cytosol]
   Genes: k141_60_89

85. L-leucine transport via ABC system (periplasm)
   ATP [cytosol] + H2O [cytosol] + L-Leucine [periplasm] => ADP [cytosol] + H+ [cytosol] + L-Leucine [cytosol] + Phosphate [cytosol]
   Genes: k141_6_11 or k141_75_65 or k141_85_29 or (k141_26_3 and k141_85_29) or (k141_75_65 and k141_85_29) or (k141_80_90 and k141_85_29)

86. L-lactate reversible transport via proton symport (periplasm)
   H+ [periplasm] + L-Lactate [periplasm] => H+ [cytosol] + L-Lactate [cytosol]
   Genes: k141_68_208

87. Maltohexaose transport via ABC system (periplasm)
   ATP [cytosol] + H2O [cytosol] + Maltohexaose [periplasm] => ADP [cytosol] + H+ [cytosol] + Maltohexaose [cytosol] + Phosphate [cytosol]
   Genes: k141_54_14 or k141_68_184

88. Malate transport via proton symport (3 H) (periplasm)
   3 H+ [periplasm] + L-Malate [periplasm] => 3 H+ [cytosol] + L-Malate [cytosol]
   Genes: k141_10_80

89. 2-O-alpha-mannosyl-D-glycerate transport via PEP:Pyr PTS (periplasm)
   2(alpha-D-Mannosyl)-D-glycerate [periplasm] + Phosphoenolpyruvate [cytosol] => 2(alpha-D-Mannosyl-6-phosphate)-D-glycerate [cytosol] + Pyruvate [cytosol]
   Genes: k141_80_20

90. Melibiose transport in via symport (periplasm)
   H+ [periplasm] + Melibiose [periplasm] => H+ [cytosol] + Melibiose [cytosol]
   Genes: k141_7_42

91. Methanol reversible transport via diffusion (periplasm)
   Methanol [periplasm] <=> Methanol [cytosol]
   Genes: none (spontaneous)

92. 1-O-methyl-Beta-D-glucuronate transport via proton symport (periplasm)
   H+ [periplasm] + 1-O-methyl-Beta-D-glucuronate [periplasm] => H+ [cytosol] + 1-O-methyl-Beta-D-glucuronate [cytosol]
   Genes: k141_7_42

93. L-methionine transport via ABC system (periplasm)
   ATP [cytosol] + H2O [cytosol] + L-Methionine [periplasm] => ADP [cytosol] + H+ [cytosol] + L-Methionine [cytosol] + Phosphate [cytosol]
   Genes: k141_59_30 or k141_6_11 or (k141_59_30 and k141_80_180) or (k141_59_30 and k141_80_181)

94. Magnesium transport in via proton symport (periplasm)
   H+ [periplasm] + Magnesium [periplasm] => H+ [cytosol] + Magnesium [cytosol]
   Genes: k141_79_55

95. Passive diffusion
   M-Xylene [periplasm] <=> M-Xylene [cytosol]

96. Nitrogen exchange, diffusion (periplasm)
   Nitrogen [periplasm] <=> Nitrogen [cytosol]

97. Ammonia transport out via proton antiport
   H+ [periplasm] + Ammonium [cytosol] => H+ [cytosol] + Ammonium [periplasm]
   Genes: k141_59_19

98. Nitrate transport via ABC system (periplasm), EC 3.6.3.26
   ATP [cytosol] + H2O [cytosol] + Nitrate [periplasm] => ADP [cytosol] + H+ [cytosol] + Nitrate [cytosol] + Phosphate [cytosol]
   Genes: k141_17_51

99. Ornithine transport via ABC system (periplasm), EC 3.6.3.21
   ATP [cytosol] + H2O [cytosol] + Ornithine [periplasm] => ADP [cytosol] + H+ [cytosol] + Ornithine [cytosol] + Phosphate [cytosol]
   Genes: k141_52_168 or k141_85_31

100. Phosphatidate transport via ABC system (n-C12:0, periplasm)
   ATP [cytosol] + H2O [cytosol] + 1,2-didodecanoyl-sn-glycerol 3-phosphate [cytosol] => ADP [cytosol] + H+ [cytosol] + 1,2-didodecanoyl-sn-glycerol 3-phosphate [periplasm] + Phosphate [cytosol]
   Genes: k141_4_66

101. Phosphatidate transport via ABC system (n-C14:0, periplasm)
   ATP [cytosol] + H2O [cytosol] + 1,2-ditetradecanoyl-sn-glycerol 3-phosphate [cytosol] => ADP [cytosol] + H+ [cytosol] + 1,2-ditetradecanoyl-sn-glycerol 3-phosphate [periplasm] + Phosphate [cytosol]
   Genes: k141_4_66

102. Phosphatidate transport via ABC system (n-C14:1, periplasm)
   ATP [cytosol] + H2O [cytosol] + 1,2-ditetradec-7-enoyl-sn-glycerol 3-phosphate [cytosol] => ADP [cytosol] + H+ [cytosol] + 1,2-ditetradec-7-enoyl-sn-glycerol 3-phosphate [periplasm] + Phosphate [cytosol]
   Genes: k141_4_66

103. Phosphatidate transport via ABC system (n-C16:0, periplasm)
   ATP [cytosol] + H2O [cytosol] + 1,2-dihexadecanoyl-sn-glycerol 3-phosphate [cytosol] => ADP [cytosol] + H+ [cytosol] + 1,2-dihexadecanoyl-sn-glycerol 3-phosphate [periplasm] + Phosphate [cytosol]
   Genes: k141_4_66

104. Phosphatidate transport via ABC system (n-C16:1, periplasm)
   ATP [cytosol] + H2O [cytosol] + 1,2-dihexadec-9-enoyl-sn-glycerol 3-phosphate [cytosol] => ADP [cytosol] + H+ [cytosol] + 1,2-dihexadec-9-enoyl-sn-glycerol 3-phosphate [periplasm] + Phosphate [cytosol]
   Genes: k141_4_66

105. Phosphatidate transport via ABC system (n-C18:0, periplasm)
   ATP [cytosol] + H2O [cytosol] + 1,2-dioctadecanoyl-sn-glycerol 3-phosphate [cytosol] => ADP [cytosol] + H+ [cytosol] + 1,2-dioctadecanoyl-sn-glycerol 3-phosphate [periplasm] + Phosphate [cytosol]
   Genes: k141_4_66

106. Phosphatidate transport via ABC system (n-C18:1, periplasm)
   ATP [cytosol] + H2O [cytosol] + 1,2-dioctadec-11-enoyl-sn-glycerol 3-phosphate [cytosol] => ADP [cytosol] + H+ [cytosol] + 1,2-dioctadec-11-enoyl-sn-glycerol 3-phosphate [periplasm] + Phosphate [cytosol]
   Genes: k141_4_66

107. Phosphatidylethanolamine transport via ABC system (n-C12:0, periplasm)
   ATP [cytosol] + H2O [cytosol] + Phosphatidylethanolamine (didodecanoyl, n-C12:0) [cytosol] => ADP [cytosol] + H+ [cytosol] + Phosphatidylethanolamine (didodecanoyl, n-C12:0) [periplasm] + Phosphate [cytosol]
   Genes: k141_4_66

Subsystem: Transport, Inner Membrane